# Phospholipid Biosynthesis CL(15:0cycw5/18:1(9Z)/18:1(9Z)/16:1(9Z)) (SMP0121503, PW122811)

Organism: Pseudomonas aeruginosa
Category: Metabolite Pathway / Metabolic
Propagated by homology from SMP0001191

## Summary
Phospholipids are membrane components in P. aeruginosa. All phospholipids contain sn-glycerol-3-phosphate esterified with fatty acids at the sn-1 and sn-2 positions. The reaction starts from a glycerone phosphate (dihydroxyacetone phosphate) produced in glycolysis. The glycerone phosphate is transformed into an sn-glycerol 3-phosphate (glycerol 3 phosphate) by NADPH-driven glycerol-3-phosphate dehydrogenase. sn-Glycerol 3-phosphate is transformed to a 1-acyl-sn-glycerol 3-phosphate (lysophosphatidic acid). This can be achieved by an sn-glycerol-3-phosphate acyltransferase that interacts either with a long-chain acyl-CoA or with an acyl-[acp]. The 1-acyl-sn-glycerol 3-phosphate is transformed into a 1,2-diacyl-sn-glycerol 3-phosphate (phosphatidic acid) through a 1-acylglycerol-3-phosphate O-acyltransferase. This compound is then converted into a CPD-diacylglycerol through a CTP phosphatidate cytididyltransferase. CPD-diacylglycerol can be transformed either into an L-1-phosphatidylserine or an L-1-phosphatidylglycerol-phosphate through a phosphatidylserine synthase or a phosphatidylglycerophosphate synthase, respectively. The L-1-phosphatidylserine transforms into L-1-phosphatidylethanolamine through a phosphatidylserine decarboxylase. On the other hand, L-1-phosphatidylglycerol-phosphate gets transformed into an L-1-phosphatidyl-glycerol through a phosphatidylglycerophosphatase. These 2 products combine to produce a cardiolipin and an ethanolamine. The L-1 phosphatidyl-glycerol can also interact with cardiolipin synthase resulting in a glycerol and a cardiolipin.

## Proteins
Cardiolipin synthase A (clsA, B7V5T6); acyl-[acp]; Phosphatidylserine decarboxylase proenzyme (psd, A6VD70); Glycerol-3-phosphate acyltransferase (plsB, B7V2U0)

## Metabolites
9,10-Methylenetetradecanoyl-CoA; CDP-DG(15:0cycw5/18:1(9Z)); CDP-DG(18:1(9Z)/16:1(9Z)); CL(15:0cycw5/18:1(9Z)/18:1(9Z)/16:1(9Z)); Carbon dioxide; Coenzyme A; Cytidine monophosphate; Cytidine triphosphate; Dihydroxyacetone phosphate; Ethanolamine; Glycerol; Glycerol 3-phosphate; Hydrogen Ion; L-Serine; LPA(15:0cycw5/0:0); NADP; NADPH; Oleoyl-CoA; PA(15:0cycw5/18:1(9Z)); PE(15:0cycw5/18:1(9Z)); PG(15:0cycw5/18:1(9Z)); PG(18:1(9Z)/16:1(9Z)); PGP(18:1(9Z)/16:1(9Z)); PS(15:0cycw5/18:1(9Z)); Phosphate; Pyrophosphate; Water; a holo-[acyl-carrier protein]

## Steps
1. Dihydroxyacetone phosphate + Hydrogen Ion + NADPH => NADP + Glycerol 3-phosphate; catalyst: glycerol-3-phosphate dehydrogenase (aerobic); EC 1.1.1.94
2. CDP-DG(18:1(9Z)/16:1(9Z)) + Glycerol 3-phosphate => Cytidine monophosphate + PGP(18:1(9Z)/16:1(9Z)) + Hydrogen Ion; EC 2.7.8.5
3. PGP(18:1(9Z)/16:1(9Z)) + Water => PG(18:1(9Z)/16:1(9Z)) + Phosphate; catalyst: phosphatidylglycerophosphatase
4. PG(15:0cycw5/18:1(9Z)) + PG(18:1(9Z)/16:1(9Z)) => Glycerol + CL(15:0cycw5/18:1(9Z)/18:1(9Z)/16:1(9Z)); catalyst: cardiolipin synthase (clsA); EC 2.7.8.-
5. Glycerol 3-phosphate + 9,10-Methylenetetradecanoyl-CoA => Coenzyme A + LPA(15:0cycw5/0:0); catalyst: Glycerol-3-phosphate acyltransferase (plsB)
6. LPA(15:0cycw5/0:0) + acyl-[acp] => a holo-[acyl-carrier protein] + PA(15:0cycw5/18:1(9Z)); EC 2.3.1.51
7. Cytidine triphosphate + Hydrogen Ion + PA(15:0cycw5/18:1(9Z)) => CDP-DG(15:0cycw5/18:1(9Z)) + Pyrophosphate
8. L-Serine + CDP-DG(15:0cycw5/18:1(9Z)) => Cytidine monophosphate + Hydrogen Ion + PS(15:0cycw5/18:1(9Z))
9. Hydrogen Ion + PS(15:0cycw5/18:1(9Z)) => Carbon dioxide + PE(15:0cycw5/18:1(9Z)); catalyst: Phosphatidylserine decarboxylase proenzyme (psd)
10. PE(15:0cycw5/18:1(9Z)) + PG(18:1(9Z)/16:1(9Z)) => Ethanolamine + CL(15:0cycw5/18:1(9Z)/18:1(9Z)/16:1(9Z))
11. LPA(15:0cycw5/0:0) + Oleoyl-CoA => Coenzyme A + PA(15:0cycw5/18:1(9Z))
12. acyl-[acp] + Glycerol 3-phosphate => a holo-[acyl-carrier protein] + LPA(15:0cycw5/0:0); catalyst: Glycerol-3-phosphate acyltransferase (plsB); EC 2.3.1.15

## Linked pathways
Glycolysis and Pyruvate Dehydrogenase (SMP0000807) via Dihydroxyacetone phosphate

## References
PMID 17038190, PMID 28767643, PMID 8654980, PMID 10984043, PMID 19047519